Propanoate metabolism in OM182 bacterium BACL3 MAG-120619-bin3
Subsystem of 1655593.0 (lanl/friendlyNets), a genome-scale metabolic model of OM182 bacterium BACL3 MAG-120619-bin3. It holds 5 reactions and 5 genes.
The model file names no subsystems; reactions are grouped by the subsystem or pathway that their identifiers have in BiGG, VMH, KEGG or MetaCyc, so a group may be only a fragment of its pathway.

- Methylisocitrate <=> Pyruvate + Succinate in the cytosol. (2S,3R)-3-hydroxybutane-1,2,3-tricarboxylate pyruvate-lyase (succinate-forming) (EC 4.1.3.30), encoded by KRO81926.1.
- Propionyladenylate + CoA => AMP + H+ + Propionyl-CoA in the cytosol. Propionyladenylate:CoA propionyltransferase (EC 6.2.1.1, 6.2.1.17), encoded by KRO83650.1.
- H2O + Oxaloacetate + Propionyl-CoA => 2-Methylcitrate + CoA + H+ in the cytosol. propanoyl-CoA:oxaloacetate C-propanoyltransferase (thioester-hydrolysing, 1-carboxyethyl-forming) (EC 2.3.3.5, 4.1.3.31), encoded by KRO81927.1.
- 2-Methylcitrate <=> cis-2-Methylaconitate + H2O in the cytosol. 2-Hydroxybutane-1,2,3-tricarboxylate hydro-lyase (EC 4.2.1.79), encoded by KRO81928.1.
- Propanal + NADH + H+ <=> Optal + NAD in the cytosol. Propane-1,3-diol:NAD+ 1-oxidoreductase (EC 1.1.1.1, 1.1.1.202), encoded by KRO83289.1.